Gut microbiome atlas model msp_1525: Pentose phosphate pathway
Organism: [Clostridium] hylemonae (metagenomic species pangenome msp_1525)
11 reactions.
The model file names no subsystems; reactions are grouped by the subsystem or pathway that their identifiers have in BiGG, VMH, KEGG or MetaCyc, so a group may be only a fragment of its pathway.

- ATP + D-Ribose -> ADP + ribose-5-phosphate in the cytosol. ATP:D-ribose 5-phosphotransferase (EC 2.7.1.15), no gene assigned.
- ATP + ribose-5-phosphate -> AMP + PRPP in the cytosol. ATP:D-ribose-5-phosphate pyrophosphotransferase (EC 2.7.6.1), no gene assigned.
- ribose-5-phosphate <-> D-Ribulose5-phosphate in the cytosol. D-Ribose-5-phosphate ketol-isomerase (EC 5.3.1.6), no gene assigned.
- NADP + 6-Phospho-D-gluconate <-> NADPH + CO2 + D-Ribulose5-phosphate in the cytosol. 6-Phospho-D-gluconate:NADP+ 2-oxidoreductase (decarboxylating) (EC 1.1.1.44), no gene assigned.
- D-Ribulose5-phosphate <-> D-Xylulose5-phosphate in the cytosol. D-Ribulose-5-phosphate 3-epimerase (EC 5.1.3.1), no gene assigned.
- Ribose 1-phosphate <-> ribose-5-phosphate in the cytosol. D-Ribose 1,5-phosphomutase (EC 5.4.2.2, 5.4.2.7), no gene assigned.
- deoxyribose-5-phosphate <-> Acetaldehyde + Glyceraldehyde3-phosphate in the cytosol. 2-Deoxy-D-ribose-5-phosphate acetaldehyde-lyase (EC 4.1.2.4), no gene assigned.
- Glyceraldehyde3-phosphate + Sedoheptulose7-phosphate -> ribose-5-phosphate + D-Xylulose5-phosphate in the cytosol. Sedoheptulose-7-phosphate:D-glyceraldehyde-3-phosphate (EC 2.2.1.1), no gene assigned.
- ATP + 2-keto-3-deoxygluconate -> ADP + 2-Keto-3-deoxy-6-phosphogluconate in the cytosol. ATP:2-dehydro-3-deoxy-D-gluconate 6-phosphotransferase (EC 2.7.1.45), no gene assigned.
- H2O + 6-phospho-D-glucono-1-5-lactone -> H+ + 6-Phospho-D-gluconate in the cytosol. 6-Phospho-D-glucono-1,5-lactone lactonohydrolase (EC 3.1.1.31), no gene assigned.
- ADP + deoxyribose-5-phosphate <-> ATP + Thyminose in the cytosol. Deoxyribokinase (EC 2.7.1.15), no gene assigned.